Cardiolipin Biosynthesis CL(18:2(9Z,12Z)/16:0/14:0/20:2(11Z,14Z)) (PW300084)

Organism: Mus musculus
Category: Metabolic
Propagated by homology from PW218522

Reactions among these elements
1. Cytidine triphosphate + PA(18:2(9Z,12Z)/16:0) => Pyrophosphate + CDP-DG(18:2(9Z,12Z)/16:0); catalysed by Phosphatidate cytidylyltransferase 2 (Cds2)
2. Dihydroxyacetone phosphate + NADH => Glycerol 3-phosphate + NAD; catalysed by Glycerol-3-phosphate dehydrogenase [NAD(+)], cytoplasmic (Gpd1)
3. CDP-DG(18:2(9Z,12Z)/16:0) + Glycerol 3-phosphate => PGP(18:2(9Z,12Z)/16:0) + Cytidine monophosphate; catalysed by CDP-diacylglycerol--glycerol-3-phosphate 3-phosphatidyltransferase, mitochondrial (Pgs1)
4. Linoleoyl-CoA + Glycerol 3-phosphate => Coenzyme A + LysoPA(18:2(9Z,12Z)/0:0); catalysed by Glycerol-3-phosphate acyltransferase (Gpam), glycerol-3-phosphate acyltransferase

Proteins
Glycerol-3-phosphate dehydrogenase [NAD(+)], cytoplasmic (Gpd1, P13707); Glycerol-3-phosphate dehydrogenase [NAD(+)], cytoplasmic (Gpd1, Q5DTS5); 1-Acyl-sn-glycerol-3-phosphate acyltransferase epsilon (Agpat5, Q9D1E8); 1-acyl-sn-glycerol-3-phosphate acyltransferase epsilon (Agpat5, Q8CGN6); Phosphatidate cytidylyltransferase 2 (Cds2, Q99L43); Phosphatidate cytidylyltransferase 2 (Cds2, Q6NSU1); CDP-diacylglycerol--glycerol-3-phosphate 3-phosphatidyltransferase, mitochondrial (Pgs1, Q8BHF7); CDP-diacylglycerol--glycerol-3-phosphate 3-phosphatidyltransferase, mitochondrial (Pgs1, Q8R4R7); Phosphatidylglycerophosphatase and protein-tyrosine phosphatase 1 (Ptpmt1, Q66GT5); Phosphatidylglycerophosphatase and protein-tyrosine phosphatase 1 (Ptpmt1, Q9D622); Glycerol-3-phosphate acyltransferase; Cardiolipin synthase

Genes in the diagram
Gpam, Crls1

Metabolites
CDP-DG(18:2(9Z,12Z)/16:0); Coenzyme A; Cytidine monophosphate; Cytidine triphosphate; Dihydroxyacetone phosphate; Glycerol 3-phosphate; Hydrogen Ion; Linoleoyl-CoA; LysoPA(18:2(9Z,12Z)/0:0); NAD; NADH; PA(18:2(9Z,12Z)/16:0); PG(16:0/16:0); PGP(18:2(9Z,12Z)/16:0); Phosphate; Pyrophosphate; Water

Description
Cardiolipin (CL) is an important component of the inner mitochondrial membrane where it constitutes about 20% of the total lipid composition. It is essential for the optimal function of numerous enzymes that are involved in mitochondrial energy metabolism (Wikipedia). Cardiolipin biosynthesis occurs mainly in the mitochondria, but there also exists an alternative synthesis route for CDP-diacylglycerol that takes place in the endoplasmic reticulum. This second route may supplement this pathway. All membrane-localized enzymes are coloured dark green in the image. First, dihydroxyacetone phosphate (or glycerone phosphate) from glycolysis is used by the cytosolic enzyme glycerol-3-phosphate dehydrogenase [NAD(+)] to synthesize sn-glycerol 3-phosphate. Second, the mitochondrial outer membrane enzyme glycerol-3-phosphate acyltransferase esterifies an acyl-group to the sn-1 position of sn-glycerol 3-phosphate to form 1-acyl-sn-glycerol 3-phosphate (lysophosphatidic acid or LPA). Third, the enzyme 1-acyl-sn-glycerol-3-phosphate acyltransferase converts LPA into phosphatidic acid (PA or 1,2-diacyl-sn-glycerol 3-phosphate) by esterifying an acyl-group to the sn-2 position of the glycerol backbone. PA is then transferred to the inner mitochondrial membrane to continue cardiolipin synthesis. Fourth, magnesium-dependent phosphatidate cytidylyltransferase catalyzes the conversion of PA into CDP-diacylglycerol. Fifth, CDP-diacylglycerol--glycerol-3-phosphate 3-phosphatidyltransferase synthesizes phosphatidylglycerophosphate (PGP). Sixth, phosphatidylglycerophosphatase and protein-tyrosine phosphatase dephosphorylates PGP to form phosphatidylglycerol (PG). Last, cardiolipin synthase catalyzes the synthesis of cardiolipin by transferring a phosphatidyl group from a second CDP-diacylglycerol to PG. It requires a divalent metal cation cofactor.